Escherichia_coli_O157:H7_str._Sakai_Metacyc (JunGeng/Microbiota-D3): guanosine nucleotides degradation I
Organism: Escherichia coli O157:H7 str. Sakai
3 reactions and 5 genes.

reaction | equation | compartment | EC | gene rule | PMID
xanthosine nucleosidase | H2O + xanthosine -> D-Ribose + xanthine | system | 3.2.2.1 | rihC [NP_308060.1] | -
xanthine:NAD+ oxidoreductase;xanthine dehydrogenase | NAD+ + H2O + xanthine <-> NADH + H+ + urate | system | 1.17.1.4 | xdhA [NP_311766.2] or xdhB [NP_311767.1] or xdhC [NP_311768.1] | -
guanosine-5'-phosphate phosphohydrolase;GMP 5'-nucleotidase;5'-GMP-nucleotidase | GMP + H2O -> guanosine + phosphate | system | 3.1.3.5 | yrfG [NP_312268.2] | -

Genes: xdhA, xdhB, xdhC, rihC, yrfG